SRR9275007.asm1 (Gibbons-Lab/2021_microbiome_course_data): Glutamate metabolism
Organism: an organism or community that the file does not name
7 reactions and 12 genes.
The model file names no subsystems; reactions are grouped by the subsystem or pathway that their identifiers have in BiGG, VMH, KEGG or MetaCyc, so a group may be only a fragment of its pathway.

- N-Acetyl-D-glucosamine 1-phosphate + H+ + UTP ⇌ Diphosphate + UDP-N-acetyl-D-galactosamine in the cytosol. UDP N acetylglucosamine diphosphorylase (EC 2.7.7.23), encoded by k141_46_188.
- ATP + L-Glutamate + Ammonium → ADP + L-Glutamine + H+ + Phosphate in the cytosol. Glutamine synthetase (EC 6.3.1.2), encoded by k141_45_35 or k141_46_81.
- L-Glutamine + H2O → L-Glutamate + Ammonium in the cytosol. Glutaminase (EC 1.4.1.13, 1.4.7.1, 3.5.1.2, 3.5.1.38, 4.3.3.6, 6.3.4.2, 6.3.5.2, 6.3.5.4, 6.3.5.5), encoded by k141_1_22 or k141_37_63 or k141_37_64 or k141_46_10 or k141_47_106.
- L-Glutamate + H2O + NAD+ ⇌ 2-Oxoglutarate + H+ + NADH + Ammonium in the cytosol. Glutamate dehydrogenase  NAD (EC 1.4.1.2, 1.4.1.3, 1.4.1.4), encoded by k141_51_40.
- L-Glutamate + H2O + NADP+ ⇌ 2-Oxoglutarate + H+ + NADPH + Ammonium in the cytosol. Glutamate dehydrogenase (NADP) (EC 1.4.1.13, 1.4.1.3, 1.4.1.4), encoded by k141_51_40 or (k141_15_77 and k141_47_105).
- 2-Oxoglutarate + L-Glutamine + H+ + NADH → 2 L-Glutamate + NAD+ in the cytosol. Glutamate synthase  NADH2 (EC 1.4.1.14), encoded by k141_11_40 or k141_47_105 or k141_47_106 or (k141_47_105 and k141_47_106).
- 2-Oxoglutarate + L-Glutamine + H+ + NADPH → 2 L-Glutamate + NADP+ in the cytosol. Glutamate synthase (NADPH) (EC 1.4.1.13), encoded by k141_11_40 or k141_47_105 or k141_47_106 or (k141_15_77 and k141_47_105) or (k141_47_105 and k141_47_106).

Genes: k141_45_35, k141_46_81, k141_51_40, k141_15_77, k141_47_105, k141_1_22, k141_37_63, k141_37_64, k141_46_10, k141_47_106, k141_11_40, k141_46_188